SRR9219854.asm1 (Gibbons-Lab/2021_microbiome_course_data): Glycine, serine and threonine metabolism
Organism: an organism or community that the file does not name
8 reactions and 15 genes.
The model file names no subsystems; reactions are grouped by the subsystem or pathway that their identifiers have in BiGG, VMH, KEGG or MetaCyc, so a group may be only a fragment of its pathway.

reaction | equation | compartment | EC | gene rule | PMID
CHOLD3 | Choline + Nicotinamide adenine dinucleotide phosphate -> Betaine aldehyde + H+ + Nicotinamide adenine dinucleotide phosphate - reduced | cytosol | - | k141_131_26 or k141_18_32 | -
BEF | Betaine aldehyde + Flavin adenine dinucleotide oxidized + H2O -> Flavin adenine dinucleotide reduced + Glycine betaine + H+ | cytosol | - | k141_70_176 | -
BETALDHx: Betaine-aldehyde dehydrogenase | Betaine aldehyde + H2O + Nicotinamide adenine dinucleotide -> Glycine betaine + 2 H+ + Nicotinamide adenine dinucleotide - reduced | cytosol | 1.2.1.8 | k141_118_52 or k141_211_51 or k141_70_175 | -
DABAAT | L-2,4-Diaminobutanoate + 2-Oxoglutarate + H+ -> L-Aspartate 4-semialdehyde + L-Glutamate | cytosol | 2.6.1.76 | k141_109_5 | -
GCCa: Glycine-cleavage complex | Glycine + H+ + Lipoylprotein S2X -> S Aminomethyldihydrolipoylprotein CH6NS2X + CO2 | cytosol | 1.4.4.2 | k141_84_40 or (k141_84_40 and k141_84_41) or (k141_84_40 and k141_84_42) or (k141_157_179 and k141_84_40 and k141_84_41) | -
OBDHc: 2-Oxobutanoate dehydrogenase, cytosolic | 2-Oxobutanoate + Coenzyme A + Nicotinamide adenine dinucleotide -> CO2 + Nicotinamide adenine dinucleotide - reduced + Propanoyl-CoA | cytosol | - | (k141_12_13 and k141_157_178) or (k141_157_178 and k141_157_179) | -
SERR: Serine racemase | L-Serine <-> D-Serine | cytosol | 5.1.1.10, 5.1.1.18 | k141_214_71 | -
SER_AL: L-serine ammonia-lyase | L-Serine -> H+ + Ammonia + Pyruvate | cytosol | 4.3.1.15, 4.3.1.17, 4.3.1.19 | k141_88_9 | -

Genes: k141_70_176, k141_118_52, k141_211_51, k141_70_175, k141_131_26, k141_18_32, k141_109_5, k141_84_40, k141_84_41, k141_84_42, k141_157_179, k141_12_13, k141_157_178, k141_214_71, k141_88_9